EMBL GEMs Lysinibacillus fusiformis RB 21: Nitrogen metabolism
Organism: Lysinibacillus fusiformis RB 21
4 reactions and 2 genes.
The model file names no subsystems; reactions are grouped by the subsystem or pathway that their identifiers have in BiGG, VMH, KEGG or MetaCyc, so a group may be only a fragment of its pathway.

1. Carbamate kinase, EC 2.7.2.2
   ATP + CO2 + Ammonium <=> ADP + Carbamoyl phosphate + 2 H+  (cytosol)
   Genes: arcC or arcC

2. Nitric oxide dioxygenase, EC 1.14.12.17
   NADH + 2 Nitric oxide + 2 O2 => H+ + NAD+ + 2 Nitrate  (cytosol)
   Genes: hmpA

3. Nitric oxide dioxygenase, EC 1.14.12.17
   NADPH + 2 Nitric oxide + 2 O2 => H+ + NADP+ + 2 Nitrate  (cytosol)
   Genes: hmpA

4. Nitrite Reductase (Menaquinole-8, periplasm)
   3 Menaquinol 8 [cytosol] + 2 H+ [periplasm] + Nitrite [periplasm] => 3 Menaquinone 8 [cytosol] + 2 H2O [periplasm] + Ammonium [periplasm]